Pentose and glucuronate interconversions - Brucella abortus BER
KEGG pathway babs00040
Organism: Brucella abortus BER (Prokaryotes > Bacteria > Alphaproteobacteria > Brucella)
Derived from the reference map by orthology, which does not show that the pathway is active here.
Class: Metabolism > Carbohydrate metabolism

Glucuronate degradation, glucuronate => pyruvate + glyceraldehyde-3P (module M00061, complete in this genome):
Step 1: D-Glucuronate <=> D-Fructuronate (R01482, EC 5.3.1.12). Catalysed by glucuronate isomerase: uxaC (DK51_2997), DK51_2998.
Step 2: D-Fructuronate <=> D-Mannonate. D-Mannonate + NAD+ <=> D-Fructuronate + NADH + H+ (R02454, EC 1.1.1.57). Catalysed by fructuronate reductase: DK51_2999.
Step 3: D-Mannonate <=> 2-Dehydro-3-deoxy-D-gluconate. D-Mannonate <=> 2-Dehydro-3-deoxy-D-gluconate + H2O (R05606, EC 4.2.1.8). Catalysed by mannonate dehydratase: uxuA (DK51_2995).
Step 4: 2-Dehydro-3-deoxy-D-gluconate <=> 2-Dehydro-3-deoxy-6-phospho-D-gluconate. ATP + 2-Dehydro-3-deoxy-D-gluconate <=> ADP + 2-Dehydro-3-deoxy-6-phospho-D-gluconate (R01541, EC 2.7.1.45). Catalysed by 2-dehydro-3-deoxygluconokinase: DK51_605.
Step 5: 2-Dehydro-3-deoxy-6-phospho-D-gluconate <=> Pyruvate + D-Glyceraldehyde 3-phosphate. 2-Dehydro-3-deoxy-6-phospho-D-gluconate <=> D-Glyceraldehyde 3-phosphate + Pyruvate (R05605, EC 4.1.2.14). Catalysed by 2-dehydro-3-deoxyphosphogluconate aldolase / (4S)-4-hydroxy-2-oxoglutarate aldolase: eda (DK51_2534).

Further reactions:
- UDP-glucose <=> UDP-glucuronate. UDP-glucose + H2O + 2 NAD+ <=> UDP-glucuronate + 2 NADH + 2 H+ (R00286, EC 1.1.1.22). Catalysed by UDPglucose 6-dehydrogenase: DK51_2148.
- D-Xylulose <=> D-Xylulose 5-phosphate. ATP + D-Xylulose <=> ADP + D-Xylulose 5-phosphate (R01639, EC 2.7.1.17). Catalysed by xylulokinase: xylB (DK51_895).
- D-Glucose 1-phosphate => UDP-glucose. UTP + D-Glucose 1-phosphate <=> Diphosphate + UDP-glucose (R00289, EC 2.7.7.9). Catalysed by UTP--glucose-1-phosphate uridylyltransferase: galU (DK51_2547).
- D-Galacturonate <=> D-Tagaturonate (R01983, EC 5.3.1.12). Catalysed by glucuronate isomerase: uxaC, DK51_2998.
- D-Xylonate <=> 2-Dehydro-3-deoxy-D-xylonate. D-Xylonate <=> 2-Dehydro-3-deoxy-D-xylonate + H2O (R02429, EC 4.2.1.82). Catalysed by xylonate dehydratase: DK51_2875.
- 2,5-Dioxopentanoate => 2-Oxoglutarate. 2,5-Dioxopentanoate + NAD+ + H2O <=> 2-Oxoglutarate + NADH + H+ (R11768, EC 1.2.1.-). Catalysed by alpha-ketoglutaric semialdehyde dehydrogenase: DK51_1246.
- D-Xylose <=> D-Xylulose (R01432, EC 5.3.1.5). Catalysed by xylose isomerase: xylA (DK51_896).
- D-Xylulose <=> D-Lyxose (R01898, EC 5.3.1.15). Catalysed by D-lyxose ketol-isomerase: DK51_35.
- 2-Dehydro-3-deoxy-D-gluconate <=> (4S)-4,6-Dihydroxy-2,5-dioxohexanoate. 2-Dehydro-3-deoxy-D-gluconate + NAD+ <=> (4S)-4,6-Dihydroxy-2,5-dioxohexanoate + NADH + H+ (R01542, EC 1.1.1.127). Catalysed by 2-dehydro-3-deoxy-D-gluconate 5-dehydrogenase: DK51_2839.
- D-Ribulose 5-phosphate <=> D-Xylulose 5-phosphate (R01529, EC 5.1.3.1). Catalysed by ribulose-phosphate 3-epimerase: rpe (DK51_612).
- D-Ribulose <=> D-Ribulose 5-phosphate. ATP + D-Ribulose <=> ADP + D-Ribulose 5-phosphate (R01526, EC 2.7.1.47). Catalysed by D-ribulokinase: DK51_2366.
- D-Ribulose 1-phosphate <=> Glycerone phosphate + Glycolaldehyde (R12696, EC 4.1.2.17). Catalysed by L-fuculose-phosphate aldolase: DK51_2746.
- Ribitol <=> D-Ribulose. Ribitol + NAD+ <=> D-Ribulose + NADH + H+ (R01895, EC 1.1.1.56). Catalysed by ribitol 2-dehydrogenase: rbtD (DK51_2367).

Modules complete in this genome:
- Glucuronate degradation, glucuronate => pyruvate + glyceraldehyde-3P (M00061)
